One subsystem of lane821s003042_shovill (franciscozorrilla/soil_auxo), a genome-scale metabolic model of an organism or community that the file does not name: 9 reactions and 15 genes.
The model file names no subsystems; reactions are grouped by the subsystem or pathway that their identifiers have in BiGG, VMH, KEGG or MetaCyc, so a group may be only a fragment of its pathway.

- Fumarate + H2O <=> L-Malate in the cytosol. Fumarase (EC 4.2.1.2), encoded by contig00001_2163.
- L-Malate + NAD+ <=> H+ + NADH + Oxaloacetate in the cytosol. Malate dehydrogenase (EC 1.1.1.299, 1.1.1.37), encoded by contig00001_344.
- Acetyl-CoA + H2O + Oxaloacetate => Citrate + CoA + H+ in the cytosol. Citrate synthase (EC 2.3.3.1, 2.3.3.16, 2.3.3.3), encoded by contig00001_342.
- Citrate <=> Isocitrate in the cytosol. Aconitate hydratase (EC 4.2.1.3), encoded by contig00001_1378.
- Isocitrate + NADP+ <=> 2-Oxoglutarate + CO2 + NADPH in the cytosol. Isocitrate dehydrogenase (NADP) (EC 1.1.1.42), encoded by contig00001_343.
- 2-Oxoglutarate + CoA + NAD+ => CO2 + NADH + Succinyl-CoA in the cytosol. 2-Oxogluterate dehydrogenase (EC 1.2.1.52, 1.2.4.2, 1.8.1.4, 2.3.1.61), encoded by contig00004_83 or (contig00001_1354 and contig00001_1355 and contig00001_1825).
- ATP + CoA + Succinate <=> ADP + Phosphate + Succinyl-CoA in the cytosol. Succinyl-CoA synthetase (ADP-forming) (EC 6.2.1.5), encoded by contig00001_1669 and contig00001_1670.
- 2-Oxoglutarate + H+ => CO2 + Succinic semialdehyde in the cytosol. 2 oxoglutarate decarboxylase (EC 4.1.1.71), encoded by contig00004_247.
- FADH2 + Fumarate => FAD + Succinate in the cytosol. Succinate dehydrogenase (EC 1.3.5.1), encoded by contig00001_404 and contig00001_405 and contig00001_406.

Genes: contig00001_1378, contig00004_83, contig00001_1354, contig00001_1355, contig00001_1825, contig00001_342, contig00001_2163, contig00001_343, contig00001_344, contig00004_247, contig00001_404, contig00001_405, contig00001_406, contig00001_1669, contig00001_1670

Subsystem: Citric Acid Cycle